reconC (resendislab/Modeling_Heterogeneity_Cancer_Metabolism_MICOM): Phosphatidylinositol phosphate metabolism
Organism: Homo sapiens
5 reactions and 3 genes.

- H2O + 1-phosphatidyl-1D-myo-inositol 4,5-bisphosphate ⇌ phosphate + 1-phosphatidyl-1D-myo-inositol 5-phosphate(3-) + 5 H+ in the nucleus. RE1447 (EC 3.1.3.66), no gene assigned. PMID 11756679, 7556092, 7567999, 9295334, 9356448.
- H2O + 1-phosphatidyl-1D-myo-inositol 5-phosphate(3-) ⇌ 1-phosphatidyl-1D-myo-inositol(1-) + phosphate in the nucleus. RE1448 (EC 3.1.3.67), no gene assigned. PMID 7556092, 9367831.
- H2O + 1-phosphatidyl-1D-myo-inositol 3,5-bisphosphate(5-) ⇌ phosphate + 1-phosphatidyl-1D-myo-inositol 5-phosphate(3-) in the cytoplasm. RE3269 (EC 3.1.3.66), encoded by MTMR2 [HGNC:7450] or MTMR3 [HGNC:7451]. PMID 7556092. Recin 1 had irreversible version - PI35P3P - GPR from PI35P3P was added - May 2011 IT
- H2O + 1-phosphatidyl-1D-myo-inositol 3-phosphate(3-) ⇌ phosphate + 1-phosphatidyl-1D-myo-inositol(1-) in the cytoplasm. RE3270, no gene assigned. PMID 7556092. IT - fixed proton
- H2O + 1-phosphatidyl-1D-myo-inositol(1-) ⇌ H+ + phosphatidate(2-) + myo-inositol in the cytoplasm. RE3273 (EC 3.1.4.4), encoded by PLD2 [HGNC:9068]. PMID 3135804.

Genes: MTMR2, MTMR3, PLD2